Pathway: Metabolic pathways - Wolbachia endosymbiont of Chrysomya megacephala (part 3 of 3)
KEGG pathway wem01100
Organism: Wolbachia endosymbiont of Chrysomya megacephala (Prokaryotes > Bacteria > Alphaproteobacteria > Wolbachia)
Derived from the reference map by orthology, which does not show that the pathway is active here.

[Further reactions]
  D-Ribose 5-phosphate <=> 5-Phospho-alpha-D-ribose 1-diphosphate. ATP + D-Ribose 5-phosphate <=> AMP + 5-Phospho-alpha-D-ribose 1-diphosphate (R01049, EC 2.7.6.1). Catalysed by ribose-phosphate pyrophosphokinase: CAI20_03935.
  2-Oxoadipate <=> Glutaryl-CoA. 2-Oxoadipate + CoA + NAD+ <=> Glutaryl-CoA + CO2 + NADH + H+ (R01933, EC 1.2.1.-). Catalysed by dihydrolipoyl dehydrogenase: CAI20_02360, CAI20_04575; 2-oxoglutarate dehydrogenase E2 component (dihydrolipoamide succinyltransferase): CAI20_05725.
  Malonyl-[acyl-carrier protein] + Hexadecanoyl-[acp] <=> 3-Oxostearoyl-[acp]. Hexadecanoyl-[acp] + Malonyl-[acyl-carrier protein] <=> 3-Oxostearoyl-[acp] + Acyl-carrier protein + CO2 (R07762, EC 2.3.1.179). Catalysed by 3-oxoacyl-[acyl-carrier-protein] synthase II: CAI20_01190.
  3-Oxostearoyl-[acp] <=> (3R)-3-Hydroxyoctadecanoyl-[acyl-carrier protein]. 3-Oxostearoyl-[acp] + NADPH + H+ <=> (3R)-3-Hydroxyoctadecanoyl-[acyl-carrier protein] + NADP+ (R07763, EC 1.1.1.100). Catalysed by 3-oxoacyl-[acyl-carrier protein] reductase: CAI20_03485.
  (3R)-3-Hydroxyoctadecanoyl-[acyl-carrier protein] <=> (2E)-Octadecenoyl-[acp]. (3R)-3-Hydroxyoctadecanoyl-[acyl-carrier protein] <=> (2E)-Octadecenoyl-[acp] + H2O (R07764, EC 2.3.1.-, 4.2.1.-). Catalysed by 3-hydroxyacyl-[acyl-carrier-protein] dehydratase: CAI20_02635.
  (2E)-Octadecenoyl-[acp] <=> Octadecanoyl-[acyl-carrier protein]. (2E)-Octadecenoyl-[acp] + NADH + H+ <=> Octadecanoyl-[acyl-carrier protein] + NAD+ (R07765, EC 1.3.1.9). Catalysed by enoyl-[acyl-carrier protein] reductase I: CAI20_05750; enoyl-[acyl-carrier protein] reductase II: CAI20_00525.
  CoA <=> Acyl-carrier protein. CoA + Apo-[acyl-carrier protein] <=> Adenosine 3',5'-bisphosphate + Acyl-carrier protein (R01625, EC 2.7.8.7). Catalysed by holo-[acyl-carrier protein] synthase: acpS (CAI20_04685).
  Acetyl-CoA <=> Malonyl-CoA. Malonyl-CoA <=> Acetyl-CoA + CO2 (R00233, EC 4.1.1.9). Catalysed by malonyl-CoA decarboxylase: CAI20_05900.
  L-Glutamate <=> L-Glutamine. L-Glutamine + H2O <=> L-Glutamate + Ammonia (R00256, EC 3.5.1.2, 6.3.5.5). Catalysed by carbamoyl-phosphate synthase large subunit: CAI20_02280; carbamoyl-phosphate synthase small subunit: CAI20_03300; phosphoribosylformylglycinamidine synthase subunit PurQ / glutaminase: CAI20_02435.
  L-Glutamate <=> D-Glutamate (R00260, EC 5.1.1.3). Catalysed by alanine/glutamate racemase: CAI20_04245.
  L-Glutamate <=> (S)-1-Pyrroline-5-carboxylate. (S)-1-Pyrroline-5-carboxylate + NAD+ + 2 H2O <=> L-Glutamate + NADH + H+ (R00707, EC 1.2.1.88). Catalysed by RHH-type transcriptional regulator, proline utilization regulon repressor / proline dehydrogenase / delta 1-pyrroline-5-carboxylate dehydrogenase: CAI20_02920.
  2-Oxoglutarate <=> L-Glutamate. L-Glutamate + NAD+ + H2O <=> 2-Oxoglutarate + Ammonia + NADH + H+ (R00243, EC 1.4.1.2). Catalysed by glutamate dehydrogenase: CAI20_05220.
  (4R)-4-Hydroxy-2-oxoglutarate <=> L-erythro-4-Hydroxyglutamate. L-erythro-4-Hydroxyglutamate + 2-Oxoglutarate <=> (4R)-4-Hydroxy-2-oxoglutarate + L-Glutamate (R05052, EC 2.6.1.1). Catalysed by aspartate aminotransferase: CAI20_01585.
  L-erythro-4-Hydroxyglutamate <=> L-1-Pyrroline-3-hydroxy-5-carboxylate. L-1-Pyrroline-3-hydroxy-5-carboxylate + NAD+ + 2 H2O <=> L-erythro-4-Hydroxyglutamate + NADH + H+ (R04444, EC 1.2.1.88). Catalysed by RHH-type transcriptional regulator, proline utilization regulon repressor / proline dehydrogenase / delta 1-pyrroline-5-carboxylate dehydrogenase: CAI20_02920.
  L-erythro-4-Hydroxyglutamate <=> L-1-Pyrroline-3-hydroxy-5-carboxylate. L-1-Pyrroline-3-hydroxy-5-carboxylate + NADP+ + 2 H2O <=> L-erythro-4-Hydroxyglutamate + NADPH + H+ (R04445, EC 1.2.1.88). Catalysed by RHH-type transcriptional regulator, proline utilization regulon repressor / proline dehydrogenase / delta 1-pyrroline-5-carboxylate dehydrogenase: CAI20_02920.
  L-erythro-4-Hydroxyglutamate <=> L-4-Hydroxyglutamate semialdehyde. L-erythro-4-Hydroxyglutamate + NADH + H+ <=> L-4-Hydroxyglutamate semialdehyde + NAD+ + H2O (R05051, EC 1.2.1.88). Catalysed by RHH-type transcriptional regulator, proline utilization regulon repressor / proline dehydrogenase / delta 1-pyrroline-5-carboxylate dehydrogenase: CAI20_02920.
  Glycine <=> L-Threonine. L-Threonine <=> Glycine + Acetaldehyde (R00751, EC 4.1.2.48). Catalysed by threonine aldolase: CAI20_01670, CAI20_01675.
  Pyruvate <=> Acetyl-CoA. Pyruvate + CoA + NAD+ <=> Acetyl-CoA + CO2 + NADH + H+ (R00209, EC 1.2.1.104). Catalysed by pyruvate dehydrogenase E1 component subunit alpha: CAI20_04555; pyruvate dehydrogenase E1 component subunit beta: CAI20_03820; dihydrolipoyl dehydrogenase: CAI20_02360, CAI20_04575; pyruvate dehydrogenase E2 component (dihydrolipoyllysine-residue acetyltransferase): CAI20_01340.
  L-Cysteate <=> 3-Sulfopyruvate. L-Cysteate + 2-Oxoglutarate <=> 3-Sulfopyruvate + L-Glutamate (R02433, EC 2.6.1.1). Catalysed by aspartate aminotransferase: CAI20_01585.
  D-Alanine <=> D-Alanyl-D-alanine. ATP + 2 D-Alanine <=> ADP + Orthophosphate + D-Alanyl-D-alanine (R01150, EC 6.3.2.4). Catalysed by D-alanine-D-alanine ligase: CAI20_04865.
  3-Sulfinylpyruvate <=> 3-Sulfino-L-alanine. 3-Sulfino-L-alanine + 2-Oxoglutarate <=> 3-Sulfinylpyruvate + L-Glutamate (R02619, EC 2.6.1.1). Catalysed by aspartate aminotransferase: CAI20_01585.
  L-Cysteine + [Enzyme]-cysteine <=> [Enzyme]-S-sulfanylcysteine. [Enzyme]-cysteine + L-Cysteine <=> [Enzyme]-S-sulfanylcysteine + L-Alanine (R07460, EC 2.8.1.7). Catalysed by cysteine desulfurase: CAI20_01490, CAI20_01630.
  Mercaptopyruvate <=> L-Cysteine. L-Cysteine + 2-Oxoglutarate <=> Mercaptopyruvate + Glutamate (R00896, EC 2.6.1.1). Catalysed by aspartate aminotransferase: CAI20_01585.
  2-Oxoglutarate <=> Succinyl-CoA. 2-Oxoglutarate + CoA + NAD+ <=> Succinyl-CoA + CO2 + NADH + H+ (R08549, EC 1.2.1.105). Catalysed by 2-oxoglutarate dehydrogenase E1 component: CAI20_06025; dihydrolipoyl dehydrogenase: CAI20_02360, CAI20_04575; 2-oxoglutarate dehydrogenase E2 component (dihydrolipoamide succinyltransferase): CAI20_05725.
  D-Glutamate <=> D-Glutamine. D-Glutamine + H2O <=> D-Glutamate + Ammonia (R01579, EC 3.5.1.2). Catalysed by phosphoribosylformylglycinamidine synthase subunit PurQ / glutaminase: CAI20_02435.
  Itaconate <=> Itaconyl-CoA. ATP + Itaconate + CoA <=> ADP + Orthophosphate + Itaconyl-CoA (R02404, EC 6.2.1.5). Catalysed by succinyl-CoA synthetase alpha subunit: CAI20_02025; succinyl-CoA synthetase beta subunit: CAI20_02020.
  Xanthosine 5'-phosphate <=> Xanthosine. Xanthosine 5'-phosphate + H2O <=> Xanthosine + Orthophosphate (R02719, EC 3.1.3.5). Catalysed by 5'/3'-nucleotidase: CAI20_01020.
  dGTP <=> Deoxyguanosine. dGTP + H2O <=> Deoxyguanosine + Triphosphate (R01856, EC 3.1.5.1). Catalysed by dGTPase: CAI20_01515.
  Deoxyguanosine <=> dGMP. dGMP + H2O <=> Deoxyguanosine + Orthophosphate (R01968, EC 3.1.3.5). Catalysed by 5'/3'-nucleotidase: CAI20_01020.
  Dihydrofolate <=> Folate. Dihydrofolate + NAD+ <=> Folate + NADH + H+ (R02235, EC 1.5.1.3). Catalysed by dihydrofolate reductase: CAI20_00865.
  Folate <=> Tetrahydrofolate. Tetrahydrofolate + 2 NAD+ <=> Folate + 2 NADH + 2 H+ (R00937, EC 1.5.1.3). Catalysed by dihydrofolate reductase: CAI20_00865.
  Tetrahydrofolate <=> 10-Formyltetrahydrofolate. L-Methionyl-tRNA + 10-Formyltetrahydrofolate <=> Tetrahydrofolate + N-Formylmethionyl-tRNA (R03940, EC 2.1.2.9). Catalysed by methionyl-tRNA formyltransferase: CAI20_00685.
  Tetrahydrofolate <=> 5,10-Methenyltetrahydrofolate. 5'-Phosphoribosylglycinamide + 5,10-Methenyltetrahydrofolate + H2O <=> 5'-Phosphoribosyl-N-formylglycinamide + Tetrahydrofolate (R04326, EC 2.1.2.2). Catalysed by phosphoribosylglycinamide formyltransferase 1: CAI20_05945.
  Folate <=> Tetrahydrofolate. Tetrahydrofolate + 2 NADP+ <=> Folate + 2 NADPH + 2 H+ (R00940, EC 1.5.1.3). Catalysed by dihydrofolate reductase: CAI20_00865.
  Dihydrofolate <=> Folate. Dihydrofolate + NADP+ <=> Folate + NADPH + H+ (R02236, EC 1.5.1.3). Catalysed by dihydrofolate reductase: CAI20_00865.
  dADP <=> dAMP. ATP + dAMP <=> ADP + dADP (R01547, EC 2.7.4.3). Catalysed by adenylate kinase: CAI20_03425.
  dAMP <=> Deoxyadenosine. dAMP + H2O <=> Deoxyadenosine + Orthophosphate (R02088, EC 3.1.3.5). Catalysed by 5'/3'-nucleotidase: CAI20_01020.
  Dimethylallyl diphosphate <=> tRNA containing 6-isopentenyladenosine. Dimethylallyl diphosphate + tRNA adenine <=> Diphosphate + tRNA containing 6-isopentenyladenosine (R01122, EC 2.5.1.75). Catalysed by tRNA dimethylallyltransferase: CAI20_04235.
  D-Fructose 1-phosphate <=> Glycerone phosphate. D-Fructose 1-phosphate <=> Glycerone phosphate + D-Glyceraldehyde (R02568, EC 4.1.2.13). Catalysed by fructose-bisphosphate aldolase, class I: CAI20_02870.
  CTP <=> CMP. CTP + H2O <=> CMP + Diphosphate (R00515, EC 3.6.1.-). Catalysed by nucleoside triphosphate pyrophosphatase: CAI20_05475.
  CMP <=> Cytidine. CMP + H2O <=> Cytidine + Orthophosphate (R00511, EC 3.1.3.5). Catalysed by 5'/3'-nucleotidase: CAI20_01020.
  dCTP <=> dUTP. dCTP + H2O <=> dUTP + Ammonia (R02325, EC 3.5.4.13). Catalysed by dCTP deaminase: CAI20_03715.
  dUDP <=> dUMP. ATP + dUMP <=> ADP + dUDP (R02098, EC 2.7.4.9). Catalysed by dTMP kinase: CAI20_02315.
  L-Serine <=> 5,10-Methylenetetrahydromethanopterin. L-Serine + 5,6,7,8-Tetrahydromethanopterin <=> 5,10-Methylenetetrahydromethanopterin + Glycine + H2O (R09099, EC 2.1.2.1). Catalysed by glycine hydroxymethyltransferase: glyA.
  Uroporphyrinogen I <=> Coproporphyrinogen I. Uroporphyrinogen I <=> Coproporphyrinogen I + 4 CO2 (R04972, EC 4.1.1.37). Catalysed by uroporphyrinogen decarboxylase: CAI20_01590.
  Heme <=> Heme O. Heme + H2O + trans,trans-Farnesyl diphosphate <=> Heme O + Diphosphate (R07411, EC 2.5.1.141). Catalysed by heme o synthase: CAI20_04530.
  Heme O <=> Heme A. Heme O + H2O + 2 Acceptor <=> Heme A + 2 Reduced acceptor (R07412, EC 1.17.99.9). Catalysed by heme a synthase: CAI20_00450.
  UMP <=> UTP. UTP + H2O <=> UMP + Diphosphate (R00662, EC 3.6.1.-). Catalysed by nucleoside triphosphate pyrophosphatase: CAI20_05475.
  UMP <=> Uridine. UMP + H2O <=> Uridine + Orthophosphate (R00963, EC 3.1.3.5). Catalysed by 5'/3'-nucleotidase: CAI20_01020.
  Thiamin diphosphate <=> Thiamin triphosphate. Thiamin diphosphate + ADP <=> Thiamin triphosphate + AMP (R11319, EC 2.7.4.3). Catalysed by adenylate kinase: CAI20_03425.
  Inositol 1-phosphate <=> myo-Inositol. Inositol 1-phosphate + H2O <=> myo-Inositol + Orthophosphate (R01185, EC 3.1.3.25). Catalysed by myo-inositol-1(or 4)-monophosphatase: CAI20_01285.
  2-Polyprenyl-6-methoxyphenol <=> 2-Polyprenyl-6-methoxy-1,4-benzoquinone. 2-Polyprenyl-6-methoxyphenol + Oxygen <=> 2-Polyprenyl-6-methoxy-1,4-benzoquinone + H2O (R08773, EC 1.14.13.-). Catalysed by 2-octaprenyl-6-methoxyphenol hydroxylase: CAI20_05590.
  2-Polyprenyl-6-methoxy-1,4-benzoquinone <=> 2-Polyprenyl-3-methyl-6-methoxy-1,4-benzoquinone. 2-Polyprenyl-6-methoxy-1,4-benzoquinone + S-Adenosyl-L-methionine <=> 2-Polyprenyl-3-methyl-6-methoxy-1,4-benzoquinone + S-Adenosyl-L-homocysteine (R08774). Catalysed by demethylmenaquinone methyltransferase / 2-methoxy-6-polyprenyl-1,4-benzoquinol methylase: CAI20_03590.
  2-Polyprenyl-3-methyl-6-methoxy-1,4-benzoquinone <=> 2-Polyprenyl-3-methyl-5-hydroxy-6-methoxy-1,4-benzoquinone. 2-Polyprenyl-3-methyl-6-methoxy-1,4-benzoquinone + Reduced acceptor + Oxygen <=> 2-Polyprenyl-3-methyl-5-hydroxy-6-methoxy-1,4-benzoquinone + Acceptor + H2O (R08775, EC 1.14.13.-). Catalysed by 3-demethoxyubiquinol 3-hydroxylase: CAI20_02245.
  meso-2,6-Diaminoheptanedioate <=> UDP-N-acetylmuramoyl-L-alanyl-gamma-D-glutamyl-meso-2,6-diaminopimelate. ATP + UDP-N-acetylmuramoyl-L-alanyl-D-glutamate + meso-2,6-Diaminoheptanedioate <=> ADP + Orthophosphate + UDP-N-acetylmuramoyl-L-alanyl-gamma-D-glutamyl-meso-2,6-diaminopimelate (R02788, EC 6.3.2.13). Catalysed by UDP-N-acetylmuramoyl-L-alanyl-D-glutamate--2,6-diaminopimelate ligase: CAI20_04240.
  UDP-N-acetylmuramoyl-L-alanyl-gamma-D-glutamyl-meso-2,6-diaminopimelate <=> UDP-N-acetylmuramoyl-L-alanyl-D-glutamyl-6-carboxy-L-lysyl-D-alanyl-D-alanine. ATP + UDP-N-acetylmuramoyl-L-alanyl-gamma-D-glutamyl-meso-2,6-diaminopimelate + D-Alanyl-D-alanine <=> ADP + Orthophosphate + UDP-N-acetylmuramoyl-L-alanyl-D-glutamyl-6-carboxy-L-lysyl-D-alanyl-D-alanine (R04617, EC 6.3.2.10). Catalysed by UDP-N-acetylmuramoyl-tripeptide--D-alanyl-D-alanine ligase: CAI20_02580.
  UDP-N-acetylmuramoyl-L-alanyl-D-glutamyl-6-carboxy-L-lysyl-D-alanyl-D-alanine <=> Undecaprenyl-diphospho-N-acetylmuramoyl-L-alanyl-D-glutamyl-meso-2,6-diaminopimeloyl-D-alanyl-D-alanine. UDP-N-acetylmuramoyl-L-alanyl-D-glutamyl-6-carboxy-L-lysyl-D-alanyl-D-alanine + di-trans,poly-cis-Undecaprenyl phosphate <=> UMP + Undecaprenyl-diphospho-N-acetylmuramoyl-L-alanyl-D-glutamyl-meso-2,6-diaminopimeloyl-D-alanyl-D-alanine (R05630, EC 2.7.8.13). Catalysed by phospho-N-acetylmuramoyl-pentapeptide-transferase: CAI20_02485.
  Undecaprenyl-diphospho-N-acetylmuramoyl-L-alanyl-D-glutamyl-meso-2,6-diaminopimeloyl-D-alanyl-D-alanine <=> Undecaprenyl-diphospho-N-acetylmuramoyl-(N-acetylglucosamine)-L-alanyl-D-glutamyl-meso-2,6-diaminopimeloyl-D-alanyl-D-alanine. Undecaprenyl-diphospho-N-acetylmuramoyl-L-alanyl-D-glutamyl-meso-2,6-diaminopimeloyl-D-alanyl-D-alanine + UDP-N-acetyl-alpha-D-glucosamine <=> Undecaprenyl-diphospho-N-acetylmuramoyl-(N-acetylglucosamine)-L-alanyl-D-glutamyl-meso-2,6-diaminopimeloyl-D-alanyl-D-alanine + UDP (R05032, EC 2.4.1.227). Catalysed by UDP-N-acetylglucosamine--N-acetylmuramyl-(pentapeptide) pyrophosphoryl-undecaprenol N-acetylglucosamine transferase: CAI20_02350.
  Cellulose <=> Cellodextrin. Cellulose + H2O <=> Cellulose + Cellodextrin (R11307, EC 3.2.1.4). Catalysed by endoglucanase: CAI20_02035.
  Cellodextrin <=> Cellobiose (R11308, EC 3.2.1.4). Catalysed by endoglucanase: CAI20_02035.
  Nicotinate D-ribonucleotide <=> Nicotinate D-ribonucleoside. Nicotinate D-ribonucleotide + H2O <=> Nicotinate D-ribonucleoside + Orthophosphate (R03346, EC 3.1.3.5). Catalysed by 5'/3'-nucleotidase: CAI20_01020.
  NAD+ <=> NADP+. ATP + NAD+ <=> ADP + NADP+ (R00104, EC 2.7.1.23). Catalysed by NAD+ kinase: CAI20_00745.
  dGDP <=> dGMP. ATP + dGMP <=> ADP + dGDP (R02090, EC 2.7.4.8). Catalysed by guanylate kinase: CAI20_00780.
  Pyridoxal phosphate <=> Pyridoxamine phosphate. Pyridoxamine phosphate + H2O + Oxygen <=> Pyridoxal phosphate + Ammonia + Hydrogen peroxide (R00277, EC 1.4.3.5). Catalysed by pyridoxamine 5'-phosphate oxidase: CAI20_02430.
  Thiamine <=> 5-(2-Hydroxyethyl)-4-methylthiazole + 4-Amino-5-hydroxymethyl-2-methylpyrimidine. Thiamine + H2O <=> 4-Amino-5-hydroxymethyl-2-methylpyrimidine + 5-(2-Hydroxyethyl)-4-methylthiazole + H+ (R02133, EC 3.5.99.2). Catalysed by thiaminase (transcriptional activator TenA): CAI20_03205.
  4-Amino-5-aminomethyl-2-methylpyrimidine <=> 4-Amino-5-hydroxymethyl-2-methylpyrimidine. 4-Amino-5-aminomethyl-2-methylpyrimidine + H2O <=> 4-Amino-5-hydroxymethyl-2-methylpyrimidine + Ammonia (R09993, EC 3.5.99.2). Catalysed by thiaminase (transcriptional activator TenA): CAI20_03205.
  dTTP <=> dTMP. dTTP + H2O <=> dTMP + Diphosphate (R11323, EC 3.6.1.-). Catalysed by nucleoside triphosphate pyrophosphatase: CAI20_05475.
  Thymidine <=> dTMP. dTMP + H2O <=> Thymidine + Orthophosphate (R01569, EC 3.1.3.5). Catalysed by 5'/3'-nucleotidase: CAI20_01020.
  Biotin <=> Biotinyl-5'-AMP. ATP + Biotin <=> Diphosphate + Biotinyl-5'-AMP (R01074, EC 6.3.4.15). Catalysed by BirA family transcriptional regulator, biotin operon repressor / biotin---[acetyl-CoA-carboxylase] ligase: CAI20_01835.
  Biotinyl-5'-AMP <=> Holo-[carboxylase]. Biotinyl-5'-AMP + Apo-[carboxylase] <=> AMP + Holo-[carboxylase] (R05145, EC 6.3.4.15). Catalysed by BirA family transcriptional regulator, biotin operon repressor / biotin---[acetyl-CoA-carboxylase] ligase: CAI20_01835.
  Tetrahydrobiopterin <=> 7,8-Dihydrobiopterin. Tetrahydrobiopterin + NADP+ <=> 7,8-Dihydrobiopterin + NADPH + H+ (R11765, EC 1.5.1.3). Catalysed by dihydrofolate reductase: CAI20_00865.
  Reduced FMN <=> Prenylated FMNH2. Dimethylallyl phosphate + Reduced FMN <=> Prenylated FMNH2 + Orthophosphate (R11225, EC 2.5.1.129). Catalysed by flavin prenyltransferase: CAI20_01115.
  myo-Inositol 4-phosphate <=> myo-Inositol. myo-Inositol 4-phosphate + H2O <=> myo-Inositol + Orthophosphate (R01186, EC 3.1.3.25). Catalysed by myo-inositol-1(or 4)-monophosphatase: CAI20_01285.
  L-Glutamate 5-semialdehyde <=> L-Glutamate. L-Glutamate 5-semialdehyde + NAD+ + H2O <=> L-Glutamate + NADH + H+ (R00245, EC 1.2.1.88). Catalysed by RHH-type transcriptional regulator, proline utilization regulon repressor / proline dehydrogenase / delta 1-pyrroline-5-carboxylate dehydrogenase: CAI20_02920.
  sn-Glycerol 3-phosphate <=> Glycerone phosphate. sn-Glycerol 3-phosphate + NAD+ <=> Glycerone phosphate + NADH + H+ (R00842, EC 1.1.1.94). Catalysed by glycerol-3-phosphate dehydrogenase (NAD(P)+): CAI20_00290.
  sn-Glycerol 3-phosphate <=> Glycerone phosphate. sn-Glycerol 3-phosphate + NADP+ <=> Glycerone phosphate + NADPH + H+ (R00844, EC 1.1.1.94). Catalysed by glycerol-3-phosphate dehydrogenase (NAD(P)+): CAI20_00290.
  sn-Glycerol 3-phosphate <=> 1-Acyl-sn-glycerol 3-phosphate. Acyl phosphate + sn-Glycerol 3-phosphate <=> 1-Acyl-sn-glycerol 3-phosphate + Orthophosphate (R12241, EC 2.3.1.275). Catalysed by acyl phosphate:glycerol-3-phosphate acyltransferase: CAI20_03035.
  1,2-Diacyl-sn-glycerol <=> Phosphatidate. ATP + 1,2-Diacyl-sn-glycerol <=> ADP + Phosphatidate (R02240, EC 2.7.1.107). Catalysed by diacylglycerol kinase (ATP): CAI20_02290.
  CDP-diacylglycerol <=> Phosphatidylglycerophosphate. CDP-diacylglycerol + sn-Glycerol 3-phosphate <=> CMP + Phosphatidylglycerophosphate (R01801, EC 2.7.8.5). Catalysed by CDP-diacylglycerol---glycerol-3-phosphate 3-phosphatidyltransferase: CAI20_03535.
  Phosphatidylglycerophosphate <=> Phosphatidylglycerol. Phosphatidylglycerophosphate + H2O <=> Phosphatidylglycerol + Orthophosphate (R02029, EC 3.1.3.27). Catalysed by phosphatidylglycerophosphatase A: CAI20_00285.
  Cys-Gly <=> Glycine + L-Cysteine. Cys-Gly + H2O <=> L-Cysteine + Glycine (R00899, EC 3.4.11.1). Catalysed by leucyl aminopeptidase: CAI20_02930.
  Glutathione <=> R-S-Glutathione. RX + Glutathione <=> Halide + R-S-Glutathione (R03522, EC 2.5.1.18). Catalysed by glutathione S-transferase: CAI20_02135.
  R-S-Cysteinylglycine <=> S-Substituted L-cysteine. R-S-Cysteinylglycine + H2O <=> S-Substituted L-cysteine + Glycine (R04951, EC 3.4.11.1). Catalysed by leucyl aminopeptidase: CAI20_02930.
  ITP <=> IDP. ATP + IDP <=> ADP + ITP (R00722, EC 2.7.4.6). Catalysed by nucleoside-diphosphate kinase: CAI20_01135.
  Acyl-[acyl-carrier protein] <=> trans-2,3-Dehydroacyl-[acyl-carrier protein]. Acyl-[acyl-carrier protein] + NADP+ <=> trans-2,3-Dehydroacyl-[acyl-carrier protein] + NADPH + H+ (R01404, EC 1.3.1.10). Catalysed by enoyl-[acyl-carrier protein] reductase I: CAI20_05750.
  Deoxycytidine <=> dCMP. dCMP + H2O <=> Deoxycytidine + Orthophosphate (R01664, EC 3.1.3.5). Catalysed by 5'/3'-nucleotidase: CAI20_01020.
  Pyridoxal <=> Pyridoxamine. Pyridoxamine + H2O + Oxygen <=> Pyridoxal + Ammonia + Hydrogen peroxide (R01710, EC 1.4.3.5). Catalysed by pyridoxamine 5'-phosphate oxidase: CAI20_02430.
  Pyridoxal <=> Pyridoxine. Pyridoxine + Oxygen <=> Pyridoxal + Hydrogen peroxide (R01711, EC 1.4.3.5). Catalysed by pyridoxamine 5'-phosphate oxidase: CAI20_02430.
  Nicotinamide-beta-riboside <=> Nicotinamide D-ribonucleotide. Nicotinamide D-ribonucleotide + H2O <=> Nicotinamide-beta-riboside + Orthophosphate (R02323, EC 3.1.3.5). Catalysed by 5'/3'-nucleotidase: CAI20_01020.
  Deoxyuridine <=> dUMP. dUMP + H2O <=> Deoxyuridine + Orthophosphate (R02102, EC 3.1.3.5). Catalysed by 5'/3'-nucleotidase: CAI20_01020.
  3-Oxoacyl-[acyl-carrier protein] <=> (3R)-3-Hydroxyacyl-[acyl-carrier protein]. (3R)-3-Hydroxyacyl-[acyl-carrier protein] + NADP+ <=> 3-Oxoacyl-[acyl-carrier protein] + NADPH + H+ (R02767, EC 1.1.1.100). Catalysed by 3-oxoacyl-[acyl-carrier protein] reductase: CAI20_03485.
  (3R)-3-Hydroxyacyl-[acyl-carrier protein] <=> trans-2,3-Dehydroacyl-[acyl-carrier protein]. (3R)-3-Hydroxyacyl-[acyl-carrier protein] <=> trans-2,3-Dehydroacyl-[acyl-carrier protein] + H2O (R10208, EC 4.2.1.59). Catalysed by 3-hydroxyacyl-[acyl-carrier-protein] dehydratase: CAI20_02635.
  UDP-N-acetylmuramoyl-L-alanine <=> UDP-N-acetylmuramoyl-L-alanyl-D-glutamate. ATP + UDP-N-acetylmuramoyl-L-alanine + D-Glutamate <=> ADP + Orthophosphate + UDP-N-acetylmuramoyl-L-alanyl-D-glutamate (R02783, EC 6.3.2.9). Catalysed by UDP-N-acetylmuramoylalanine--D-glutamate ligase: CAI20_00030, CAI20_06400.
  UDP-N-acetylmuramoyl-L-alanyl-gamma-D-glutamyl-L-lysine <=> UDPMurNAc(oyl-L-Ala-D-gamma-Glu-L-Lys-D-Ala-D-Ala). ATP + UDP-N-acetylmuramoyl-L-alanyl-gamma-D-glutamyl-L-lysine + D-Alanyl-D-alanine <=> ADP + Orthophosphate + UDPMurNAc(oyl-L-Ala-D-gamma-Glu-L-Lys-D-Ala-D-Ala) (R04573, EC 6.3.2.10). Catalysed by UDP-N-acetylmuramoyl-tripeptide--D-alanyl-D-alanine ligase: CAI20_02580.
  UDPMurNAc(oyl-L-Ala-D-gamma-Glu-L-Lys-D-Ala-D-Ala) <=> MurAc(oyl-L-Ala-D-gamma-Glu-L-Lys-D-Ala-D-Ala)-diphospho-undecaprenol. UDPMurNAc(oyl-L-Ala-D-gamma-Glu-L-Lys-D-Ala-D-Ala) + di-trans,poly-cis-Undecaprenyl phosphate <=> UMP + MurAc(oyl-L-Ala-D-gamma-Glu-L-Lys-D-Ala-D-Ala)-diphospho-undecaprenol (R05629, EC 2.7.8.13). Catalysed by phospho-N-acetylmuramoyl-pentapeptide-transferase: CAI20_02485.
  MurAc(oyl-L-Ala-D-gamma-Glu-L-Lys-D-Ala-D-Ala)-diphospho-undecaprenol <=> Undecaprenyl-diphospho-N-acetylmuramoyl-(N-acetylglucosamine)-L-alanyl-gamma-D-glutamyl-L-lysyl-D-alanyl-D-alanine. MurAc(oyl-L-Ala-D-gamma-Glu-L-Lys-D-Ala-D-Ala)-diphospho-undecaprenol + UDP-N-acetyl-alpha-D-glucosamine <=> Undecaprenyl-diphospho-N-acetylmuramoyl-(N-acetylglucosamine)-L-alanyl-gamma-D-glutamyl-L-lysyl-D-alanyl-D-alanine + UDP (R05662, EC 2.4.1.227). Catalysed by UDP-N-acetylglucosamine--N-acetylmuramyl-(pentapeptide) pyrophosphoryl-undecaprenol N-acetylglucosamine transferase: CAI20_02350.
  UDP-N-acetylmuramoyl-L-alanine <=> UDP-N-acetylmuramate. ATP + UDP-N-acetylmuramate + L-Alanine <=> ADP + Orthophosphate + UDP-N-acetylmuramoyl-L-alanine (R03193, EC 6.3.2.8). Catalysed by UDP-N-acetylmuramate--alanine ligase: CAI20_04040, CAI20_05575.
  3'-AMP <=> Adenosine. 3'-AMP + H2O <=> Adenosine + Orthophosphate (R01562, EC 3.1.3.6). Catalysed by 5'/3'-nucleotidase: CAI20_01020.
  3'-UMP <=> Uridine. 3'-UMP + H2O <=> Uridine + Orthophosphate (R01877, EC 3.1.3.6). Catalysed by 5'/3'-nucleotidase: CAI20_01020.
  Carbamate <=> Carbamoyl phosphate. ATP + Carbamate <=> ADP + Carbamoyl phosphate (R01395, EC 6.3.5.5). Catalysed by carbamoyl-phosphate synthase large subunit: CAI20_02280; carbamoyl-phosphate synthase small subunit: CAI20_03300.
  Glutaminyl-tRNA <=> L-Glutamyl-tRNA(Gln). Glutaminyl-tRNA + L-Glutamate + Orthophosphate + ADP <=> L-Glutamyl-tRNA(Gln) + L-Glutamine + ATP + H2O (R03905, EC 6.3.5.7). Catalysed by aspartyl-tRNA(Asn)/glutamyl-tRNA(Gln) amidotransferase subunit A: gatA (CAI20_02985); aspartyl-tRNA(Asn)/glutamyl-tRNA(Gln) amidotransferase subunit B: gatB (CAI20_04560); aspartyl-tRNA(Asn)/glutamyl-tRNA(Gln) amidotransferase subunit C: CAI20_03940.
  3'-CMP <=> Cytidine. 3'-CMP + H2O <=> Cytidine + Orthophosphate (R02370, EC 3.1.3.6). Catalysed by 5'/3'-nucleotidase: CAI20_01020.
  L-Selenomethionine <=> Selenomethionyl-tRNA(Met). ATP + L-Selenomethionine + tRNA(Met) <=> AMP + Diphosphate + Selenomethionyl-tRNA(Met) (R04773, EC 6.1.1.10). Catalysed by methionyl-tRNA synthetase: CAI20_04155.
  Guanosine 3'-phosphate <=> Guanosine. Guanosine 3'-phosphate + H2O <=> Guanosine + Orthophosphate (R02148, EC 3.1.3.6). Catalysed by 5'/3'-nucleotidase: CAI20_01020.
  L-Allothreonine <=> Glycine. L-Allothreonine <=> Glycine + Acetaldehyde (R06171, EC 4.1.2.48). Catalysed by threonine aldolase: CAI20_01670, CAI20_01675.
  (S)-2-Aminobutanoate <=> gamma-L-Glutamyl-L-2-aminobutyrate. ATP + L-Glutamate + (S)-2-Aminobutanoate <=> ADP + Orthophosphate + gamma-L-Glutamyl-L-2-aminobutyrate (R10993, EC 6.3.2.2). Catalysed by glutamate---cysteine ligase: CAI20_01155.
  gamma-L-Glutamyl-L-2-aminobutyrate <=> Ophthalmate. ATP + gamma-L-Glutamyl-L-2-aminobutyrate + Glycine <=> ADP + Orthophosphate + Ophthalmate (R10994, EC 6.3.2.3). Catalysed by glutathione synthase: CAI20_02345.
  Acyl-[acyl-carrier protein] <=> Acyl phosphate. Acyl-[acyl-carrier protein] + Orthophosphate <=> Acyl phosphate + Acyl-carrier protein (R12240, EC 2.3.1.274). Catalysed by phosphate acyltransferase: CAI20_02600.
  Acyl-[acyl-carrier protein] + Malonyl-[acyl-carrier protein] <=> 3-Oxoacyl-[acyl-carrier protein] + CO2 + Acyl-carrier protein (R02768, EC 2.3.1.179). Catalysed by 3-oxoacyl-[acyl-carrier-protein] synthase II: CAI20_01190.

[Other genes on the map]
  CAI20_02070: ubiquinol-cytochrome c reductase iron-sulfur subunit [K00411; EC 7.1.1.8]
  CAI20_01060: cytochrome b [K00412]
  CAI20_01065: cytochrome c1 [K00413]
  CAI20_00475: F0F1 ATP synthase subunit A [K02108]
  CAI20_00460: hypothetical protein [K02109]
  CAI20_00465: hypothetical protein [K02109]
  CAI20_00470: ATP synthase subunit C [K02110]
  CAI20_03460: ATP synthase subunit alpha [K02111; EC 7.1.2.2, 7.2.2.1]
  CAI20_03270: F0F1 ATP synthase subunit beta [K02112; EC 7.1.2.2, 7.2.2.1]
  CAI20_03455: ATP synthase F1 subunit delta [K02113]
  CAI20_03275: hypothetical protein [K02114]
  CAI20_02840: ATP synthase subunit gamma [K02115]
  CAI20_01480: cytochrome c oxidase assembly protein [K02258]
  CAI20_04540: cytochrome c oxidase subunit II [K02275; EC 7.1.1.9]
  CAI20_03215: cytochrome C oxidase subunit III [K02276; EC 7.1.1.9]
  CAI20_00235: penicillin-binding protein [K05515; EC 3.4.16.4]
  CAI20_04935: D-alanyl-D-alanine carboxypeptidase [K07258; EC 3.4.16.4]
  CAI20_01885: cytochrome C [K08738]

[Modules complete in this genome]
  De novo purine biosynthesis, PRPP + glutamine => IMP (M00048)
  Adenine ribonucleotide biosynthesis, IMP => ADP,ATP (M00049)
  Guanine ribonucleotide biosynthesis, IMP => GDP,GTP (M00050)
  Pyrimidine ribonucleotide biosynthesis, UMP => UDP/UTP,CDP/CTP (M00052)
  Deoxyribonucleotide biosynthesis, ADP/GDP/CDP/UDP => dATP/dGTP/dCTP/dUTP (M00053)
  NADH:quinone oxidoreductase, prokaryotes (M00144)
  Succinate dehydrogenase, prokaryotes (M00149)
  Citrate cycle, first carbon oxidation, oxaloacetate => 2-oxoglutarate (M00010)
  Citrate cycle, second carbon oxidation, 2-oxoglutarate => oxaloacetate (M00011)
  PRPP biosynthesis, ribose-5P => PRPP (M00005)
  Glutathione biosynthesis, glutamate => glutathione (M00118)
  Citrate cycle (TCA cycle, Krebs cycle) (M00009)
  Cytochrome bc1 complex respiratory unit (M00151)
  F-type ATPase, prokaryotes and chloroplasts (M00157)
  Fatty acid biosynthesis, elongation (M00083)
  Pyruvate oxidation, pyruvate => acetyl-CoA (M00307)
  Phosphatidylethanolamine (PE) biosynthesis, PA => PS => PE (M00093)
  CAM (Crassulacean acid metabolism), light (M00169)
  Lipoic acid biosynthesis, plants and bacteria, octanoyl-ACP => dihydrolipoyl-E2/H (M00881)
  Pyrimidine deoxyribonucleotide biosynthesis, UDP => dTTP (M00938)
  Proline degradation, proline => glutamate (M00970)
